One subsystem of Model Exported from COBRA Toolbox (emilpaulitz/PCM), a genome-scale metabolic model of Arabidopsis thaliana: 8 reactions and 13 genes.

- Nicotinamide adenine dinucleotide phosphate + Isocitrate ⇌ Nicotinamide adenine dinucleotide phosphate - reduced + CO2, carbon dioxide + alpha-Ketoglutarate, 2-Oxoglutarate in the chloroplast. Isocitrate:NADP+ oxidoreductase (decarboxylating) (EC 1.1.1.42), encoded by LOC116264829 or lcl_NC_045138.2_prot_XP_031486743.1_4363 or lcl_NC_045138.2_prot_XP_031486751.1_4362 or lcl_NC_045138.2_prot_XP_031486758.1_4364 or lcl_NC_045148.1_prot_XP_031501102.1_846.
- Nicotinamide adenine dinucleotide phosphate - reduced + H+, proton + Glutathione disulfide → Nicotinamide adenine dinucleotide phosphate + 2 Glutathione in the chloroplast. glutathione:NADP+ oxidoreductase (EC 1.8.1.7), encoded by LOC116255707.
- Hydrogen peroxide + 2 Glutathione → 2 H2O, water + Glutathione disulfide in the chloroplast. glutathione:hydrogen-peroxide oxidoreductase (EC 1.11.1.9), encoded by GPX7 [At4g31870]. Imported from aragem model, gpr from Uniprot
- H2O, water + Cys-Gly → Glycine + Cysteine in the chloroplast. L-cysteinylglycine dipeptidase (EC 3.4.11.1, 3.4.11.2, 3.4.11.23, 3.4.13.-), encoded by AT4G30910 [At4g30910] or LAP2 [At4g30920]. Imported from aragem model, gpr from Uniprot
- Adenosine 5-triphosphate + Glycine + gamma-L-Glutamyl-L-cysteine → Adenosine 5-diphosphate + Orthophosphate + Glutathione + 2 H+, proton in the chloroplast. gamma-L-glutamyl-L-cysteine:glycine ligase (ADP-forming) (EC 6.3.2.3), encoded by GSH2 [At5g27380]. Imported from aragem model, gpr from Uniprot
- 2 Glutathione + Dehydroascorbate → Ascorbate + Glutathione disulfide in the chloroplast. glutathione:dehydroascorbate oxidoreductase (EC 1.8.5.1), encoded by DHAR3 [At5g16710]. Imported from aragem model, gpr from Uniprot
- H2O, water + Glutathione → Glutamate + Cys-Gly in the chloroplast. glutathione gamma-glutamylaminopeptidase (EC 3.4.19.13), encoded by unknown gene. Evidence and GPR from Uniprot or BRENDA
- Adenosine 5-triphosphate + Glutamate + Cysteine → Adenosine 5-diphosphate + Orthophosphate + gamma-L-Glutamyl-L-cysteine in the chloroplast. L-glutamate:L-cysteine gamma-ligase (ADP-forming) (EC 6.3.2.2), encoded by lcl_NC_045149.1_prot_XP_031502057.1_696 or lcl_NC_045149.1_prot_XP_031502058.1_697.

Subsystem: Glutathione metabolism